# Biosynthesis of cofactors - Lactobacillus helveticus H9
KEGG pathway lhh01240
Organism: Lactobacillus helveticus H9 (Prokaryotes > Bacteria > Bacilli > Lactobacillus)
Projected from a reference pathway through KEGG orthologs, so not all of it need apply to this organism.
Class: Pathway map

[Tetrahydrofolate biosynthesis, GTP => THF (module M00126, complete in this genome)]
Step 1: GTP => Formamidopyrimidine nucleoside triphosphate. GTP + H2O <=> Formamidopyrimidine nucleoside triphosphate (R00428, EC 3.5.4.16). Catalysed by GTP cyclohydrolase IA: LBH_0972.
Step 2: Formamidopyrimidine nucleoside triphosphate => 2,5-Diaminopyrimidine nucleoside triphosphate. Formamidopyrimidine nucleoside triphosphate + H2O <=> 2,5-Diaminopyrimidine nucleoside triphosphate + Formate (R05046, EC 3.5.4.16). Catalysed by GTP cyclohydrolase IA: LBH_0972.
Step 3: 2,5-Diaminopyrimidine nucleoside triphosphate <=> 2,5-Diamino-6-(5'-triphosphoryl-3',4'-trihydroxy-2'-oxopentyl)-amino-4-oxopyrimidine (R05048, EC 3.5.4.16). Catalysed by GTP cyclohydrolase IA: LBH_0972.
Step 4: 2,5-Diamino-6-(5'-triphosphoryl-3',4'-trihydroxy-2'-oxopentyl)-amino-4-oxopyrimidine => 7,8-Dihydroneopterin 3'-triphosphate. 7,8-Dihydroneopterin 3'-triphosphate + H2O <=> 2,5-Diamino-6-(5'-triphosphoryl-3',4'-trihydroxy-2'-oxopentyl)-amino-4-oxopyrimidine (R04639, EC 3.5.4.16). Catalysed by GTP cyclohydrolase IA: LBH_0972.
Step 5: 7,8-Dihydroneopterin 3'-triphosphate => Dihydroneopterin phosphate. 7,8-Dihydroneopterin 3'-triphosphate + H2O <=> Dihydroneopterin phosphate + Diphosphate (R04638, EC 3.6.1.67). Catalysed by dihydroneopterin triphosphate pyrophosphohydrolase: LBH_0975.
Step 6: Dihydroneopterin phosphate => 7,8-Dihydroneopterin. Reaction R04621. No gene is listed for this step.
Step 7: 7,8-Dihydroneopterin => 6-(Hydroxymethyl)-7,8-dihydropterin. 7,8-Dihydroneopterin <=> Glycolaldehyde + 6-(Hydroxymethyl)-7,8-dihydropterin (R03504, EC 4.1.2.25). Catalysed by 7,8-dihydroneopterin aldolase/epimerase/oxygenase: LBH_0971.
Step 8: 6-(Hydroxymethyl)-7,8-dihydropterin => 6-Hydroxymethyl-7,8-dihydropterin diphosphate. ATP + 6-(Hydroxymethyl)-7,8-dihydropterin <=> AMP + 6-Hydroxymethyl-7,8-dihydropterin diphosphate (R03503, EC 2.7.6.3). Catalysed by 2-amino-4-hydroxy-6-hydroxymethyldihydropteridine diphosphokinase: LBH_0972.
Step 9: From the product of step 7: 6-(Hydroxymethyl)-7,8-dihydropterin => Dihydropteroate. 6-(Hydroxymethyl)-7,8-dihydropterin + 4-Aminobenzoate <=> Dihydropteroate + H2O (R03066, EC 2.5.1.15). Catalysed by dihydropteroate synthase: folP (LBH_0974).
Step 10: From the product of step 8: 6-Hydroxymethyl-7,8-dihydropterin diphosphate => Dihydropteroate. 6-Hydroxymethyl-7,8-dihydropterin diphosphate + 4-Aminobenzoate <=> Diphosphate + Dihydropteroate (R03067, EC 2.5.1.15). Catalysed by dihydropteroate synthase: folP.
Step 11: Dihydropteroate => Dihydrofolate. ATP + Dihydropteroate + L-Glutamate <=> ADP + Orthophosphate + Dihydrofolate (R02237, EC 6.3.2.12, 6.3.2.17). Catalysed by dihydrofolate synthase / folylpolyglutamate synthase: LBH_0694, LBH_0973.
Step 12: Dihydrofolate <=> Tetrahydrofolate. Tetrahydrofolate + NAD+ <=> Dihydrofolate + NADH + H+ (R00936, EC 1.5.1.3). Catalysed by dihydrofolate reductase: LBH_0788. Alternatively: Tetrahydrofolate + NADP+ <=> Dihydrofolate + NADPH + H+ (R00939, EC 1.5.1.3). Catalysed by dihydrofolate reductase: LBH_0788.

[Coenzyme A biosynthesis, pantothenate => CoA (module M00120, complete in this genome)]
Step 1: Pantothenate => D-4'-Phosphopantothenate. ATP + Pantothenate <=> ADP + D-4'-Phosphopantothenate (R03018, EC 2.7.1.33). Catalysed by type I pantothenate kinase: LBH_1485.
Step 2: D-4'-Phosphopantothenate => (R)-4'-Phosphopantothenoyl-L-cysteine. CTP + D-4'-Phosphopantothenate + L-Cysteine <=> CMP + Diphosphate + (R)-4'-Phosphopantothenoyl-L-cysteine (R04231, EC 6.3.2.5). Catalysed by phosphopantothenoylcysteine decarboxylase / phosphopantothenate---cysteine ligase: LBH_0844.
Step 3: (R)-4'-Phosphopantothenoyl-L-cysteine => Pantetheine 4'-phosphate. (R)-4'-Phosphopantothenoyl-L-cysteine <=> Pantetheine 4'-phosphate + CO2 (R03269, EC 4.1.1.36). Catalysed by phosphopantothenoylcysteine decarboxylase / phosphopantothenate---cysteine ligase: LBH_0844.
Step 4: Pantetheine 4'-phosphate => Dephospho-CoA. ATP + Pantetheine 4'-phosphate <=> Diphosphate + Dephospho-CoA (R03035, EC 2.7.7.3). Catalysed by pantetheine-phosphate adenylyltransferase: coaD (LBH_0738).
Step 5: Dephospho-CoA => CoA. ATP + Dephospho-CoA <=> ADP + CoA (R00130, EC 2.7.1.24). Catalysed by dephospho-CoA kinase: coaE (LBH_1349).

[C1-unit interconversion, prokaryotes (module M00140, complete in this genome)]
Step 1: Tetrahydrofolate => 5,10-Methylenetetrahydrofolate. 5,10-Methylenetetrahydrofolate + Glycine + H2O <=> Tetrahydrofolate + L-Serine (R00945, EC 2.1.2.1). Catalysed by glycine hydroxymethyltransferase: glyA (LBH_0211).
Step 2: 5,10-Methylenetetrahydrofolate <=> 5,10-Methenyltetrahydrofolate. 5,10-Methylenetetrahydrofolate + NADP+ <=> 5,10-Methenyltetrahydrofolate + NADPH (R01220, EC 1.5.1.5). Catalysed by methylenetetrahydrofolate dehydrogenase (NADP+) / methenyltetrahydrofolate cyclohydrolase: LBH_1175.
Step 3: 5,10-Methenyltetrahydrofolate <=> 10-Formyltetrahydrofolate. 5,10-Methenyltetrahydrofolate + H2O <=> 10-Formyltetrahydrofolate + H+ (R01655, EC 3.5.4.9). Catalysed by methylenetetrahydrofolate dehydrogenase (NADP+) / methenyltetrahydrofolate cyclohydrolase: LBH_1175.
Step 4: 10-Formyltetrahydrofolate => Tetrahydrofolate. Tetrahydrofolate + Formate + ATP <=> ADP + Orthophosphate + 10-Formyltetrahydrofolate (R00943, EC 6.3.4.3). Catalysed by formate--tetrahydrofolate ligase: LBH_1027, LBH_1286.

[Pimeloyl-ACP biosynthesis, BioC-BioH pathway, malonyl-ACP => pimeloyl-ACP (module M00572, partly present)]
Step 1: Malonyl-[acyl-carrier protein] => Malonyl-[acp] methyl ester. Reaction R09543. No gene is listed for this step.
Step 2: Malonyl-[acp] methyl ester => 3-Ketoglutaryl-[acp] methyl ester. Malonyl-[acp] methyl ester + Malonyl-[acyl-carrier protein] <=> 3-Ketoglutaryl-[acp] methyl ester + CO2 + Acyl-carrier protein (R10115, EC 2.3.1.179). Catalysed by 3-oxoacyl-[acyl-carrier-protein] synthase II: LBH_1619.
Step 3: 3-Ketoglutaryl-[acp] methyl ester => 3-Hydroxyglutaryl-[acp] methyl ester. 3-Ketoglutaryl-[acp] methyl ester + NADPH + H+ <=> 3-Hydroxyglutaryl-[acp] methyl ester + NADP+ (R10116, EC 1.1.1.100). Catalysed by 3-oxoacyl-[acyl-carrier protein] reductase: LBH_0568, LBH_1620.
Step 4: 3-Hydroxyglutaryl-[acp] methyl ester => Enoylglutaryl-[acp] methyl ester. 3-Hydroxyglutaryl-[acp] methyl ester <=> Enoylglutaryl-[acp] methyl ester + H2O (R10117, EC 4.2.1.59). Catalysed by 3-hydroxyacyl-[acyl-carrier-protein] dehydratase: LBH_1617, LBH_1625.
Step 5: Enoylglutaryl-[acp] methyl ester => Glutaryl-[acp] methyl ester. Enoylglutaryl-[acp] methyl ester + NADPH + H+ <=> Glutaryl-[acp] methyl ester + NADP+ (R10118, EC 1.3.1.10). Catalysed by enoyl-[acyl-carrier protein] reductase I: LBH_1613.
Step 6: Glutaryl-[acp] methyl ester => 3-Ketopimeloyl-[acp] methyl ester. Glutaryl-[acp] methyl ester + Malonyl-[acyl-carrier protein] <=> 3-Ketopimeloyl-[acp] methyl ester + CO2 + Acyl-carrier protein (R10119, EC 2.3.1.179). Catalysed by 3-oxoacyl-[acyl-carrier-protein] synthase II: LBH_1619.
Step 7: 3-Ketopimeloyl-[acp] methyl ester => 3-Hydroxypimeloyl-[acp] methyl ester. 3-Ketopimeloyl-[acp] methyl ester + NADPH + H+ <=> 3-Hydroxypimeloyl-[acp] methyl ester + NADP+ (R10120, EC 1.1.1.100). Catalysed by 3-oxoacyl-[acyl-carrier protein] reductase: LBH_0568, LBH_1620.
Step 8: 3-Hydroxypimeloyl-[acp] methyl ester => Enoylpimeloyl-[acp] methyl ester. 3-Hydroxypimeloyl-[acp] methyl ester <=> Enoylpimeloyl-[acp] methyl ester + H2O (R10121, EC 4.2.1.59). Catalysed by 3-hydroxyacyl-[acyl-carrier-protein] dehydratase: LBH_1617, LBH_1625.
Step 9: Enoylpimeloyl-[acp] methyl ester => Pimeloyl-[acyl-carrier protein] methyl ester. Enoylpimeloyl-[acp] methyl ester + NADPH + H+ <=> Pimeloyl-[acyl-carrier protein] methyl ester + NADP+ (R10122, EC 1.3.1.10). Catalysed by enoyl-[acyl-carrier protein] reductase I: LBH_1613.
Step 10: Pimeloyl-[acyl-carrier protein] methyl ester => Pimeloyl-[acyl-carrier protein]. Reaction R09725. No gene is listed for this step.

[De novo pyrimidine biosynthesis, glutamine (+ PRPP) => UMP (module M00051, partly present)]
Step 1: L-Glutamine => Carbamoyl phosphate. 2 ATP + L-Glutamine + HCO3- + H2O <=> 2 ADP + Orthophosphate + L-Glutamate + Carbamoyl phosphate (R00575, EC 6.3.5.5). Catalysed by carbamoyl-phosphate synthase large subunit: carB (LBH_1023), carB (LBH_1212); carbamoyl-phosphate synthase small subunit: LBH_1024, LBH_1213.
Step 2: Carbamoyl phosphate => N-Carbamoyl-L-aspartate. Carbamoyl phosphate + L-Aspartate <=> Orthophosphate + N-Carbamoyl-L-aspartate (R01397, EC 2.1.3.2). Catalysed by aspartate carbamoyltransferase catalytic subunit: pyrB (LBH_1215).
Step 3: N-Carbamoyl-L-aspartate => (S)-Dihydroorotate. (S)-Dihydroorotate + H2O <=> N-Carbamoyl-L-aspartate (R01993, EC 3.5.2.3). Catalysed by dihydroorotase: pyrC (LBH_1214).
Step 4: (S)-Dihydroorotate => Orotate. (S)-Dihydroorotate + Fumarate <=> Orotate + Succinate (R01867, EC 1.3.98.1). Catalysed by dihydroorotate dehydrogenase (fumarate): LBH_1217.
Step 5: Orotate + 5-Phospho-alpha-D-ribose 1-diphosphate => Orotidine 5'-phosphate. Orotidine 5'-phosphate + Diphosphate <=> Orotate + 5-Phospho-alpha-D-ribose 1-diphosphate (R01870, EC 2.4.2.10). Catalysed by orotate phosphoribosyltransferase: pyrE (LBH_1219).
Step 6: Orotidine 5'-phosphate => UMP. Orotidine 5'-phosphate <=> UMP + CO2 (R00965, EC 4.1.1.23). Catalysed by orotidine-5'-phosphate decarboxylase: LBH_1218.

[Adenine ribonucleotide biosynthesis, IMP => ADP,ATP (module M00049, partly present)]
Step 1: IMP => N6-(1,2-Dicarboxyethyl)-AMP. GTP + IMP + L-Aspartate <=> GDP + Orthophosphate + N6-(1,2-Dicarboxyethyl)-AMP (R01135, EC 6.3.4.4). Catalysed by adenylosuccinate synthase: LBH_1676.
Step 2: N6-(1,2-Dicarboxyethyl)-AMP => AMP. N6-(1,2-Dicarboxyethyl)-AMP <=> Fumarate + AMP (R01083, EC 4.3.2.2). Catalysed by adenylosuccinate lyase: LBH_1675.
Step 3: AMP => ADP. ATP + AMP <=> 2 ADP (R00127, EC 2.7.4.3). Catalysed by adenylate kinase: adk (LBH_0265).
Step 4: ADP => ATP. Reaction R00331. No gene is listed for this step.

[Pyrimidine ribonucleotide biosynthesis, UMP => UDP/UTP,CDP/CTP (module M00052, partly present)]
Step 1: UMP <=> UDP. ATP + UMP <=> ADP + UDP (R00158, EC 2.7.4.22). Catalysed by uridylate kinase: pyrH (LBH_1115).
Step 2: UDP <=> UTP. Reaction R00156. No gene is listed for this step.
Step 3: UTP => CTP. ATP + UTP + Ammonia <=> ADP + Orthophosphate + CTP (R00571, EC 6.3.4.2). Catalysed by CTP synthase: pyrG (LBH_0196). Alternatively: ATP + UTP + L-Glutamine + H2O <=> ADP + Orthophosphate + CTP + L-Glutamate (R00573, EC 6.3.4.2). Catalysed by CTP synthase: pyrG.
Step 4: CTP <=> CDP. Reaction R00570. No gene is listed for this step.

[NAD biosynthesis, aspartate => quinolinate => NAD (module M00115, partly present)]
Step 1: L-Aspartate => Iminoaspartate. Reaction R00481 or R07410 or R07407. No gene is listed for this step.
Step 2: Iminoaspartate => Quinolinate. Reaction R04292. No gene is listed for this step.
Step 3: Quinolinate => Nicotinate D-ribonucleotide. Nicotinate D-ribonucleotide + Diphosphate + CO2 <=> Quinolinate + 5-Phospho-alpha-D-ribose 1-diphosphate (R03348, EC 2.4.2.19). Catalysed by nicotinate-nucleotide pyrophosphorylase (carboxylating): nadC (LBH_1649).
Step 4: Nicotinate D-ribonucleotide => Deamino-NAD+. ATP + Nicotinate D-ribonucleotide <=> Diphosphate + Deamino-NAD+ (R03005, EC 2.7.7.18). Catalysed by nicotinate-nucleotide adenylyltransferase: nadD (LBH_1333).
Step 5: Deamino-NAD+ => NAD+. ATP + Deamino-NAD+ + Ammonia <=> AMP + Diphosphate + NAD+ (R00189, EC 6.3.1.5). Catalysed by NAD+ synthase: nadE (LBH_0435).

[Further reactions]
- L-Glutamate => L-Glutamyl-tRNA(Glu). tRNA(Glu) + L-Glutamate + ATP <=> L-Glutamyl-tRNA(Glu) + Diphosphate + AMP (R05578, EC 6.1.1.24). Catalysed by nondiscriminating glutamyl-tRNA synthetase: gltX (LBH_0294).
- Riboflavin => FMN. ATP + Riboflavin <=> ADP + FMN (R00549, EC 2.7.1.26). Catalysed by riboflavin kinase / FMN adenylyltransferase: LBH_1101.
- FMN => FAD. ATP + FMN <=> Diphosphate + FAD (R00161, EC 2.7.7.2). Catalysed by riboflavin kinase / FMN adenylyltransferase: LBH_1101.
- Adenylyl-[sulfur-carrier protein] => Thiocarboxy-[sulfur-carrier protein]. [Enzyme]-S-sulfanylcysteine + Adenylyl-[sulfur-carrier protein] + Reduced acceptor <=> AMP + Thiocarboxy-[sulfur-carrier protein] + [Enzyme]-cysteine + Acceptor (R07461, EC 2.8.1.4). Catalysed by tRNA uracil 4-sulfurtransferase: LBH_0676.
- 4-Amino-2-methyl-5-(phosphooxymethyl)pyrimidine => 4-Amino-5-hydroxymethyl-2-methylpyrimidine diphosphate. ATP + 4-Amino-2-methyl-5-(phosphooxymethyl)pyrimidine <=> ADP + 4-Amino-5-hydroxymethyl-2-methylpyrimidine diphosphate (R04509, EC 2.7.4.7). Catalysed by hydroxymethylpyrimidine/phosphomethylpyrimidine kinase: LBH_1664.
- Cob(II)yrinate a,c diamide => Adenosyl cobyrinate a,c diamide. 2 ATP + 2 Cob(II)yrinate a,c diamide + [Reduced NADPH---hemoprotein reductase] <=> 2 Triphosphate + 2 Adenosyl cobyrinate a,c diamide + [Oxidized NADPH---hemoprotein reductase] (R12184, EC 2.5.1.17). Catalysed by cob(I)alamin adenosyltransferase: LBH_0031.
- D-Fructose 6-phosphate => D-Mannose 6-phosphate. D-Mannose 6-phosphate <=> D-Fructose 6-phosphate (R00772, EC 5.3.1.8). Catalysed by mannose-6-phosphate isomerase: LBH_0638.
- D-Glucose 1-phosphate => UDP-glucose. UTP + D-Glucose 1-phosphate <=> Diphosphate + UDP-glucose (R00289, EC 2.7.7.9). Catalysed by UTP--glucose-1-phosphate uridylyltransferase: LBH_0528, LBH_1500.
- 2-Oxo-3-hydroxy-4-phosphobutanoate <=> O-Phospho-4-hydroxy-L-threonine. O-Phospho-4-hydroxy-L-threonine + 2-Oxoglutarate <=> 2-Oxo-3-hydroxy-4-phosphobutanoate + L-Glutamate (R05085, EC 2.6.1.52). Catalysed by phosphoserine aminotransferase: LBH_1233.
- Thiamine => Thiamin diphosphate. ATP + Thiamine <=> AMP + Thiamin diphosphate (R00619, EC 2.7.6.2). Catalysed by thiamine pyrophosphokinase: LBH_1158.
- L-Valine <=> 3-Methyl-2-oxobutanoic acid. L-Valine + 2-Oxoglutarate <=> 3-Methyl-2-oxobutanoic acid + L-Glutamate (R01214, EC 2.6.1.42). Catalysed by branched-chain amino acid aminotransferase: LBH_1183.
- GTP => 7,8-Dihydroneopterin 3'-triphosphate. GTP + H2O <=> 7,8-Dihydroneopterin 3'-triphosphate + Formate (R00424, EC 3.5.4.16). Catalysed by GTP cyclohydrolase IA: LBH_0972.
- NAD+ => NADP+. ATP + NAD+ <=> ADP + NADP+ (R00104, EC 2.7.1.23). Catalysed by NAD+ kinase: ppnK (LBH_0555).
- Dihydrofolate <=> Folate. Dihydrofolate + NAD+ <=> Folate + NADH + H+ (R02235, EC 1.5.1.3). Catalysed by dihydrofolate reductase: LBH_0788.
- Folate => Tetrahydrofolate. Tetrahydrofolate + 2 NAD+ <=> Folate + 2 NADH + 2 H+ (R00937, EC 1.5.1.3). Catalysed by dihydrofolate reductase: LBH_0788.
- Tetrahydrofolate <=> THF-L-glutamate. ATP + Tetrahydrofolate + L-Glutamate <=> ADP + Orthophosphate + THF-L-glutamate (R00942, EC 6.3.2.17). Catalysed by dihydrofolate synthase / folylpolyglutamate synthase: LBH_0694, LBH_0973.
- Folate => Tetrahydrofolate. Tetrahydrofolate + 2 NADP+ <=> Folate + 2 NADPH + 2 H+ (R00940, EC 1.5.1.3). Catalysed by dihydrofolate reductase: LBH_0788.
- Dihydrofolate <=> Folate. Dihydrofolate + NADP+ <=> Folate + NADPH + H+ (R02236, EC 1.5.1.3). Catalysed by dihydrofolate reductase: LBH_0788.
- 4-Amino-5-hydroxymethyl-2-methylpyrimidine => 4-Amino-2-methyl-5-(phosphooxymethyl)pyrimidine. ATP + 4-Amino-5-hydroxymethyl-2-methylpyrimidine <=> ADP + 4-Amino-2-methyl-5-(phosphooxymethyl)pyrimidine (R03471, EC 2.7.1.49). Catalysed by hydroxymethylpyrimidine/phosphomethylpyrimidine kinase: LBH_1664.
- Pyridoxal <=> Pyridoxal phosphate. ATP + Pyridoxal <=> ADP + Pyridoxal phosphate (R00174, EC 2.7.1.35). Catalysed by pyridoxine kinase: LBH_0902.
- L-Methionine => S-Adenosyl-L-methionine. Orthophosphate + Diphosphate + S-Adenosyl-L-methionine <=> ATP + L-Methionine + H2O (R00177, EC 2.5.1.6). Catalysed by S-adenosylmethionine synthetase: LBH_1444.
- Nicotinate => Nicotinate D-ribonucleotide. Nicotinate D-ribonucleotide + Diphosphate + ADP + Orthophosphate <=> Nicotinate + 5-Phospho-alpha-D-ribose 1-diphosphate + ATP + H2O + H+ (R01724, EC 6.3.4.21). Catalysed by nicotinate phosphoribosyltransferase: LBH_0434, LBH_0772.
- Cob(I)alamin => Cobamide coenzyme. ATP + Cob(I)alamin <=> Triphosphate + Cobamide coenzyme (R01492, EC 2.5.1.17). Catalysed by cob(I)alamin adenosyltransferase: LBH_0031.
- Pyridoxine <=> Pyridoxine phosphate. ATP + Pyridoxine <=> ADP + Pyridoxine phosphate (R01909, EC 2.7.1.35). Catalysed by pyridoxine kinase: LBH_0902.
- L-Cysteine => [Enzyme]-S-sulfanylcysteine. [Enzyme]-cysteine + L-Cysteine <=> [Enzyme]-S-sulfanylcysteine + L-Alanine (R07460, EC 2.8.1.7). Catalysed by cysteine desulfurase: LBH_0675, LBH_0724.
- 7,8-Dihydrobiopterin => Tetrahydrobiopterin. Tetrahydrobiopterin + NADP+ <=> 7,8-Dihydrobiopterin + NADPH + H+ (R11765, EC 1.5.1.3). Catalysed by dihydrofolate reductase: LBH_0788.
- THF-polyglutamate <=> THF-polyglutamate. ATP + THF-polyglutamate(n) + L-Glutamate <=> ADP + Orthophosphate + THF-polyglutamate(n+1) (R04241, EC 6.3.2.17). Catalysed by dihydrofolate synthase / folylpolyglutamate synthase: LBH_0694, LBH_0973.

[Modules complete in this genome]
- Tetrahydrofolate biosynthesis, GTP => THF (M00126)
- C1-unit interconversion, prokaryotes (M00140)
- Coenzyme A biosynthesis, pantothenate => CoA (M00120)
